Lipid Metabolism in an organism or community that the file does not name
Subsystem of SRR9205810.asm1 (Gibbons-Lab/2021_microbiome_course_data), a genome-scale metabolic model of an organism or community that the file does not name. It holds 6 reactions and 4 genes.
The model file names no subsystems; reactions are grouped by the subsystem or pathway that their identifiers have in BiGG, VMH, KEGG or MetaCyc, so a group may be only a fragment of its pathway.

1. Glycerophosphodiester phosphodiesterase (Glycerophosphocholine) (GPDDA1_1)
   Sn-Glycero-3-phosphocholine + H2O => Choline + Glycerol 3-phosphate + H+  (extracellular space)
   Genes: k141_2_22 or k141_41_16

2. Glycerophosphodiester phosphodiesterase (Glycerophosphoethanolamine) (GPDDA2_1)
   Glycerophosphoglycerol + H2O => Glycerol 3-phosphate + Glycerol + H+  (extracellular space)
   Genes: k141_2_22 or k141_41_16

3. Glycerophosphodiester phosphodiesterase (Glycerophosphoserine) (GPDDA3_1)
   Glycerophosphoserine + H2O => Glycerol 3-phosphate + H+ + L-Serine  (extracellular space)
   Genes: k141_2_22 or k141_41_16

4. Glycerophosphodiester phosphodiesterase (Glycerophosphoglycerol) (GPDDA4_1)
   Glycerophosphoglycerol [extracellular space] + H2O [cytosol] => Glycerol 3-phosphate [cytosol] + Glycerol [cytosol] + H+ [cytosol]
   Genes: k141_2_22 or k141_41_16

5. Glycerol kinase (reversible) (GLYK1)
   ATP + Glycerol => ADP + Glycerol 3-phosphate + H+  (cytosol)
   Genes: k141_41_76

6. NAD diphosphatase, peroxisomal (NADDPp_1)
   H2O + NAD+ <=> AMP + NMN + 2 H+  (cytosol)
   Genes: k141_67_109

Genes: k141_41_76, k141_2_22, k141_41_16, k141_67_109